One subsystem of Lahtvee2016 - Automatically generated model for S. cerevisiae - temp33_1 (BioModels MODEL1511100022), a genome-scale metabolic model of Saccharomyces cerevisiae: 6 reactions.

1. Homocysteine S-methyltransferase 1, EC 2.1.1.10
   S-adenosyl-L-methionine + homocysteine -> S-adenosyl-L-homocysteine + L-methionine  (cytosol)

2. Aspartate aminotransferase, mitochondrial, EC 2.6.1.1
   oxaloacetate + L-glutamate <-> L-aspartate + 2-oxoglutarate  (mitochondria)

3. Putative mitochondrial carnitine O-acetyltransferase, EC 2.3.1.7
   CoA + O-acetylcarnitine -> acetyl-CoA + carnitinium  (mitochondria)

4. Aspartate aminotransferase, cytoplasmic, EC 2.6.1.1
   oxaloacetate + L-glutamate <-> L-aspartate + 2-oxoglutarate  (cytosol)

5. Probable alanine aminotransferase, EC 2.6.1.2
   pyruvate + L-glutamate <-> L-alanine + 2-oxoglutarate  (cytosol)

6. Asparagine synthetase [glutamine-hydrolyzing] 1, EC 6.3.5.4
   ATP + L-aspartate + L-glutamine + H2O -> AMP + L-asparagine + L-glutamate + diphosphate  (cytosol)

Subsystem: Alanine and aspartate metabolism